One subsystem of AGORA2 Escherichia coli DEC1B, a genome-scale metabolic model of Escherichia coli DEC1B, version 2.01: 1133 reactions (part 2 of 5).

211. N-(4-Hydroxyphenyl)Propanamide (AM5) diffusion extracellular to periplasm
   N-(4-Hydroxyphenyl)Propanamide (AM5) [extracellular space] <-> N-(4-Hydroxyphenyl)Propanamide (AM5) [periplasm]

212. Desmethylnoralfentanil Glucuronide (AM6 Glucuronide) diffusion extracellular to periplasm
   Desmethylnoralfentanil Glucuronide (AM6 Glucuronide) [extracellular space] <-> Desmethylnoralfentanil Glucuronide (AM6 Glucuronide) [periplasm]

213. Glucuronate transport in via proton symport Desmethylnoralfentanil Glucuronide (AM6 Glucuronide), periplasmatic
   Desmethylnoralfentanil Glucuronide (AM6 Glucuronide) [periplasm] + proton [periplasm] -> Desmethylnoralfentanil Glucuronide (AM6 Glucuronide) [cytosol] + proton [cytosol]

214. beta-glucuronidase reaction product export Desmethylnoralfentanil (AM6), periplasmatic
   Desmethylnoralfentanil (AM6) [cytosol] -> Desmethylnoralfentanil (AM6) [periplasm]

215. Desmethylnoralfentanil (AM6) diffusion extracellular to periplasm
   Desmethylnoralfentanil (AM6) [extracellular space] <-> Desmethylnoralfentanil (AM6) [periplasm]

216. Carboxylamiodarone Glucuronide (M19) diffusion extracellular to periplasm
   Carboxylamiodarone Glucuronide (M19) [extracellular space] <-> Carboxylamiodarone Glucuronide (M19) [periplasm]

217. Glucuronate transport in via proton symport Carboxylamiodarone Glucuronide (M19), periplasmatic
   Carboxylamiodarone Glucuronide (M19) [periplasm] + proton [periplasm] -> Carboxylamiodarone Glucuronide (M19) [cytosol] + proton [cytosol]

218. beta-glucuronidase reaction product export Carboxylamiodarone (M12), periplasmatic
   Carboxylamiodarone (M12) [cytosol] -> Carboxylamiodarone (M12) [periplasm]

219. Carboxylamiodarone (M12) diffusion extracellular to periplasm
   Carboxylamiodarone (M12) [extracellular space] <-> Carboxylamiodarone (M12) [periplasm]

220. Amiodarone Glucuronide (M16) diffusion extracellular to periplasm
   Amiodarone Glucuronide (M16) [extracellular space] <-> Amiodarone Glucuronide (M16) [periplasm]

221. Glucuronate transport in via proton symport Amiodarone Glucuronide (M16), periplasmatic
   Amiodarone Glucuronide (M16) [periplasm] + proton [periplasm] -> Amiodarone Glucuronide (M16) [cytosol] + proton [cytosol]

222. beta-glucuronidase reaction product export Amiodarone, periplasmatic
   Amiodarone [cytosol] -> Amiodarone [periplasm]

223. Amiodarone diffusion extracellular to periplasm
   Amiodarone [extracellular space] <-> Amiodarone [periplasm]

224. Amantadine M6 Glucuronide diffusion extracellular to periplasm
   Amantadine M6 Glucuronide [extracellular space] <-> Amantadine M6 Glucuronide [periplasm]

225. Glucuronate transport in via proton symport Amantadine M6 Glucuronide, periplasmatic
   Amantadine M6 Glucuronide [periplasm] + proton [periplasm] -> Amantadine M6 Glucuronide [cytosol] + proton [cytosol]

226. beta-glucuronidase reaction product export Oxidation Product Of M3 M6, periplasmatic
   Oxidation Product Of M3 M6 [cytosol] -> Oxidation Product Of M3 M6 [periplasm]

227. Oxidation Product Of M3 M6 diffusion extracellular to periplasm
   Oxidation Product Of M3 M6 [extracellular space] <-> Oxidation Product Of M3 M6 [periplasm]

228. 4-Aminobenzoylglycine Glucuronide diffusion extracellular to periplasm
   4-Aminobenzoylglycine Glucuronide [extracellular space] <-> 4-Aminobenzoylglycine Glucuronide [periplasm]

229. Glucuronate transport in via proton symport 4-Aminobenzoylglycine Glucuronide, periplasmatic
   4-Aminobenzoylglycine Glucuronide [periplasm] + proton [periplasm] -> 4-Aminobenzoylglycine Glucuronide [cytosol] + proton [cytosol]

230. beta-glucuronidase reaction product export 4-Aminobenzoylglycine, periplasmatic
   4-Aminobenzoylglycine [cytosol] -> 4-Aminobenzoylglycine [periplasm]

231. 4-Aminobenzoylglycine diffusion extracellular to periplasm
   4-Aminobenzoylglycine [extracellular space] <-> 4-Aminobenzoylglycine [periplasm]

232. L-arabinose diffusion extracellular to periplasm
   L-arabinose [extracellular space] <-> L-arabinose [periplasm]

233. L-arabinose transport via ABC system, periplasmatic, EC 3.6.3.17
   L-arabinose [periplasm] + ATP [cytosol] + Water [cytosol] -> ADP [cytosol] + L-arabinose [cytosol] + proton [cytosol] + hydrogenphosphate [cytosol]

234. Arbutin diffusion extracellular to periplasm
   Arbutin [extracellular space] <-> Arbutin [periplasm]

235. arbutin transport via PEP:Pyr PTS, periplasmatic
   Arbutin [periplasm] + Phosphoenolpyruvate [cytosol] -> Arbutin 6-phosphate [cytosol] + Pyruvate [cytosol]

236. L-arginine diffusion extracellular to periplasm
   L-arginine [extracellular space] <-> L-arginine [periplasm]

237. Y+Lat2 Utilized Transport, periplasmatic
   L-arginine [periplasm] + Ornithine [cytosol] <-> L-arginine [cytosol] + Ornithine [periplasm]

238. ornithine transport via ABC system, periplasmatic, EC 3.6.3.21
   ATP [cytosol] + Water [cytosol] + Ornithine [periplasm] -> ADP [cytosol] + proton [cytosol] + Ornithine [cytosol] + hydrogenphosphate [cytosol]

239. putrescine/ornithine antiporter, periplasmatic
   Ornithine [cytosol] + Putrescine [periplasm] <-> Ornithine [periplasm] + Putrescine [cytosol]

240. Ornithine diffusion extracellular to periplasm
   Ornithine [extracellular space] <-> Ornithine [periplasm]

241. putrescine excretion (cytosol to extracellular), periplasmatic
   Putrescine [cytosol] -> Putrescine [periplasm]

242. Putrescine-ABC transport, periplasmatic, EC 3.6.3.31
   ATP [cytosol] + Water [cytosol] + Putrescine [periplasm] -> ADP [cytosol] + proton [cytosol] + hydrogenphosphate [cytosol] + Putrescine [cytosol]

243. putrescine transport in via proton symport, periplasmatic
   proton [periplasm] + Putrescine [periplasm] -> proton [cytosol] + Putrescine [cytosol]

244. Putrescine diffusion extracellular to periplasm
   Putrescine [extracellular space] <-> Putrescine [periplasm]

245. L-asparagine diffusion extracellular to periplasm
   L-asparagine [extracellular space] <-> L-asparagine [periplasm]

246. L-asparagine reversible transport via proton symport, periplasmatic
   L-asparagine [periplasm] + proton [periplasm] <-> L-asparagine [cytosol] + proton [cytosol]

247. L-aspartate diffusion extracellular to periplasm
   L-aspartate [extracellular space] <-> L-aspartate [periplasm]

248. L-aspartate transport via ABC system, periplasmatic, EC 3.6.3.21
   L-aspartate [periplasm] + ATP [cytosol] + Water [cytosol] -> ADP [cytosol] + L-aspartate [cytosol] + proton [cytosol] + hydrogenphosphate [cytosol]

249. Aspartate transport via proton symport (2 H) irreversible, periplasmatic
   L-aspartate [periplasm] + 2 proton [periplasm] -> L-aspartate [cytosol] + 2 proton [cytosol]

250. L-asparate transport via proton symport (3 H), periplasmatic
   L-aspartate [periplasm] + 3 proton [periplasm] -> L-aspartate [cytosol] + 3 proton [cytosol]

251. beta-glucuronidase reaction product export atorvastatin-acid, periplasmatic
   atorvastatin-acid [cytosol] -> atorvastatin-acid [periplasm]

252. atorvastatin-acid diffusion extracellular to periplasm
   atorvastatin-acid [extracellular space] <-> atorvastatin-acid [periplasm]

253. atorvastatin-acyl-glucuronide / G2 diffusion extracellular to periplasm
   atorvastatin-acyl-glucuronide / G2 [extracellular space] <-> atorvastatin-acyl-glucuronide / G2 [periplasm]

254. Glucuronate transport in via proton symport atorvastatin-acyl-glucuronide / G2, periplasmatic
   atorvastatin-acyl-glucuronide / G2 [periplasm] + proton [periplasm] -> atorvastatin-acyl-glucuronide / G2 [cytosol] + proton [cytosol]

255. atorvastatin-ether-glucuronide -G1 diffusion extracellular to periplasm
   atorvastatin-ether-glucuronide -G1 [extracellular space] <-> atorvastatin-ether-glucuronide -G1 [periplasm]

256. Glucuronate transport in via proton symport atorvastatin-ether-glucuronide -G1, periplasmatic
   atorvastatin-ether-glucuronide -G1 [periplasm] + proton [periplasm] -> atorvastatin-ether-glucuronide -G1 [cytosol] + proton [cytosol]

257. atorvastatin-lactone-ether-glucuronide / G3 diffusion extracellular to periplasm
   atorvastatin-lactone-ether-glucuronide / G3 [extracellular space] <-> atorvastatin-lactone-ether-glucuronide / G3 [periplasm]

258. Glucuronate transport in via proton symport atorvastatin-lactone-ether-glucuronide / G3, periplasmatic
   atorvastatin-lactone-ether-glucuronide / G3 [periplasm] + proton [periplasm] -> atorvastatin-lactone-ether-glucuronide / G3 [cytosol] + proton [cytosol]

259. beta-glucuronidase reaction product export atorvastatin-lactone, periplasmatic
   atorvastatin-lactone [cytosol] -> atorvastatin-lactone [periplasm]

260. atorvastatin-lactone diffusion extracellular to periplasm
   atorvastatin-lactone [extracellular space] <-> atorvastatin-lactone [periplasm]

261. Bis-(P-Hydroxy-Phenyl)-Pyridyl-2-Methane Glucuronide diffusion extracellular to periplasm
   Bis-(P-Hydroxy-Phenyl)-Pyridyl-2-Methane Glucuronide [extracellular space] <-> Bis-(P-Hydroxy-Phenyl)-Pyridyl-2-Methane Glucuronide [periplasm]

262. Glucuronate transport in via proton symport Bis-(P-Hydroxy-Phenyl)-Pyridyl-2-Methane Glucuronide, periplasmatic
   Bis-(P-Hydroxy-Phenyl)-Pyridyl-2-Methane Glucuronide [periplasm] + proton [periplasm] -> Bis-(P-Hydroxy-Phenyl)-Pyridyl-2-Methane Glucuronide [cytosol] + proton [cytosol]

263. beta-glucuronidase reaction product export (Bis-(P-Hydroxyphenyl)-Pyridyl-2-Methane, periplasmatic
   (Bis-(P-Hydroxyphenyl)-Pyridyl-2-Methane [cytosol] -> (Bis-(P-Hydroxyphenyl)-Pyridyl-2-Methane [periplasm]

264. (Bis-(P-Hydroxyphenyl)-Pyridyl-2-Methane diffusion extracellular to periplasm
   (Bis-(P-Hydroxyphenyl)-Pyridyl-2-Methane [extracellular space] <-> (Bis-(P-Hydroxyphenyl)-Pyridyl-2-Methane [periplasm]

265. beta-glucuronidase reaction product export BILR 355, periplasmatic
   BILR 355 [cytosol] -> BILR 355 [periplasm]

266. BILR 355 diffusion extracellular to periplasm
   BILR 355 [extracellular space] <-> BILR 355 [periplasm]

267. BILR M10 diffusion extracellular to periplasm
   BILR M10 [extracellular space] <-> BILR M10 [periplasm]

268. Glucuronate transport in via proton symport BILR M10, periplasmatic
   BILR M10 [periplasm] + proton [periplasm] -> BILR M10 [cytosol] + proton [cytosol]

269. BILR M12 diffusion extracellular to periplasm
   BILR M12 [extracellular space] <-> BILR M12 [periplasm]

270. Glucuronate transport in via proton symport BILR M12, periplasmatic
   BILR M12 [periplasm] + proton [periplasm] -> BILR M12 [cytosol] + proton [cytosol]

271. beta-glucuronidase reaction product export BILR M14, periplasmatic
   BILR M14 [cytosol] -> BILR M14 [periplasm]

272. BILR M14 diffusion extracellular to periplasm
   BILR M14 [extracellular space] <-> BILR M14 [periplasm]

273. BILR M15 diffusion extracellular to periplasm
   BILR M15 [extracellular space] <-> BILR M15 [periplasm]

274. Glucuronate transport in via proton symport BILR M15, periplasmatic
   BILR M15 [periplasm] + proton [periplasm] -> BILR M15 [cytosol] + proton [cytosol]

275. BILR M16 diffusion extracellular to periplasm
   BILR M16 [extracellular space] <-> BILR M16 [periplasm]

276. Glucuronate transport in via proton symport BILR M16, periplasmatic
   BILR M16 [periplasm] + proton [periplasm] -> BILR M16 [cytosol] + proton [cytosol]

277. beta-glucuronidase reaction product export BILR M7, periplasmatic
   BILR M7 [cytosol] -> BILR M7 [periplasm]

278. BILR M7 diffusion extracellular to periplasm
   BILR M7 [extracellular space] <-> BILR M7 [periplasm]

279. Bosentan Glucuronide diffusion extracellular to periplasm
   Bosentan Glucuronide [extracellular space] <-> Bosentan Glucuronide [periplasm]

280. Glucuronate transport in via proton symport Bosentan Glucuronide, periplasmatic
   Bosentan Glucuronide [periplasm] + proton [periplasm] -> Bosentan Glucuronide [cytosol] + proton [cytosol]

281. beta-glucuronidase reaction product export Bosentan, periplasmatic
   Bosentan [cytosol] -> Bosentan [periplasm]

282. Bosentan diffusion extracellular to periplasm
   Bosentan [extracellular space] <-> Bosentan [periplasm]

283. Biotin diffusion extracellular to periplasm
   Biotin [extracellular space] <-> Biotin [periplasm]

284. Biotin uptake via permease (reversible), periplasmatic
   Biotin [periplasm] <-> Biotin [cytosol]

285. butanesulfonate diffusion extracellular to periplasm
   butanesulfonate [extracellular space] <-> butanesulfonate [periplasm]

286. butanesulfonate transport via ABC system, periplasmatic
   ATP [cytosol] + butanesulfonate [periplasm] + Water [cytosol] -> ADP [cytosol] + butanesulfonate [cytosol] + proton [cytosol] + hydrogenphosphate [cytosol]

287. butyrate diffusion extracellular to periplasm
   Butyrate [extracellular space] <-> Butyrate [periplasm]

288. Butyrate Transport via Proton Symport, Reversible, periplasmatic
   Butyrate [periplasm] + proton [periplasm] <-> Butyrate [cytosol] + proton [cytosol]

289. Benzamide transport via proton symport, periplasm
   Benzamide [periplasm] + proton [periplasm] <-> Benzamide [cytosol] + proton [cytosol]

290. Benzoic Acid Glucuronide diffusion extracellular to periplasm
   Benzoic Acid Glucuronide [extracellular space] <-> Benzoic Acid Glucuronide [periplasm]

291. Glucuronate transport in via proton symport Benzoic Acid Glucuronide, periplasmatic
   Benzoic Acid Glucuronide [periplasm] + proton [periplasm] -> Benzoic Acid Glucuronide [cytosol] + proton [cytosol]

292. beta-glucuronidase reaction product export Benzoate, periplasmatic
   benzoate [cytosol] -> benzoate [periplasm]

293. benzoate diffusion extracellular to periplasm
   benzoate [extracellular space] <-> benzoate [periplasm]

294. chenodeoxycholate diffusion extracellular to periplasm
   chenodeoxycholate [extracellular space] <-> chenodeoxycholate [periplasm]

295. Bile acid transport, chenodeoxycholate, periplasmatic
   chenodeoxycholate [periplasm] + proton [periplasm] <-> chenodeoxycholate [cytosol] + proton [cytosol]

296. calcium(2+) diffusion extracellular to periplasm, EC 3.6.3.8
   calcium(2+) [extracellular space] <-> calcium(2+) [periplasm]

297. Calcium transport via proton antiport, irreversible, periplasmatic
   calcium(2+) [periplasm] + proton [cytosol] -> calcium(2+) [cytosol] + proton [periplasm]

298. S-carboxy ibuprofen glucuronide diffusion extracellular to periplasm
   S-carboxy ibuprofen glucuronide [extracellular space] <-> S-carboxy ibuprofen glucuronide [periplasm]

299. Glucuronate transport in via proton symport (in),S-carboxy ibuprofen glucuronide, periplasmatic
   S-carboxy ibuprofen glucuronide [periplasm] + proton [periplasm] -> S-carboxy ibuprofen glucuronide [cytosol] + proton [cytosol]

300. beta-glucuronidase reaction product export,S-carboxy ibuprofen, periplasmatic
   S-carboxy ibuprofen [cytosol] -> S-carboxy ibuprofen [periplasm]

301. S-carboxy ibuprofen diffusion extracellular to periplasm
   S-carboxy ibuprofen [extracellular space] <-> S-carboxy ibuprofen [periplasm]

302. Cob(I)alamin diffusion extracellular to periplasm
   Cob(I)alamin [extracellular space] <-> Cob(I)alamin [periplasm]

303. Cob(1)alamin transport via ABC system, periplasmatic, EC 3.6.3.33
   ATP [cytosol] + Cob(I)alamin [periplasm] + Water [cytosol] -> ADP [cytosol] + Cob(I)alamin [cytosol] + proton [cytosol] + hydrogenphosphate [cytosol]

304. Cobalamin secretion, periplasmatic
   Cob(I)alamin [cytosol] -> Cob(I)alamin [periplasm]

305. Cob(II)alamin diffusion extracellular to periplasm
   Cob(II)alamin [extracellular space] <-> Cob(II)alamin [periplasm]

306. Cob(II)alamin transport via ABC system, periplasmatic
   ATP [cytosol] + Cob(II)alamin [periplasm] + Water [cytosol] -> ADP [cytosol] + Cob(II)alamin [cytosol] + proton [cytosol] + hydrogenphosphate [cytosol]

307. Carbamazepine Glucuronide diffusion extracellular to periplasm
   Carbamazepine Glucuronide [extracellular space] <-> Carbamazepine Glucuronide [periplasm]

308. Glucuronate transport in via proton symport Carbamazepine Glucuronide, periplasmatic
   Carbamazepine Glucuronide [periplasm] + proton [periplasm] -> Carbamazepine Glucuronide [cytosol] + proton [cytosol]

309. beta-glucuronidase reaction product export Carbamazepine, periplasmatic
   Carbamazepine [cytosol] -> Carbamazepine [periplasm]

310. Carbamazepine diffusion extracellular to periplasm
   Carbamazepine [extracellular space] <-> Carbamazepine [periplasm]

311. cadmium transport out via ABC system, periplasmatic
   ATP [cytosol] + Cadmium [cytosol] + Water [cytosol] -> ADP [cytosol] + Cadmium [periplasm] + proton [cytosol] + hydrogenphosphate [cytosol]

312. Cadmium diffusion extracellular to periplasm
   Cadmium [extracellular space] <-> Cadmium [periplasm]

313. CD6168 Glucuronide diffusion extracellular to periplasm
   CD6168 Glucuronide [extracellular space] <-> CD6168 Glucuronide [periplasm]

314. Glucuronate transport in via proton symport CD6168 Glucuronide, periplasmatic
   CD6168 Glucuronide [periplasm] + proton [periplasm] -> CD6168 Glucuronide [cytosol] + proton [cytosol]

315. beta-glucuronidase reaction product export CD6168, periplasmatic
   CD6168 [cytosol] -> CD6168 [periplasm]

316. CD6168 diffusion extracellular to periplasm
   CD6168 [extracellular space] <-> CD6168 [periplasm]

317. L-cysteinylglycine diffusion extracellular to periplasm
   L-cysteinylglycine [extracellular space] <-> L-cysteinylglycine [periplasm]

318. L-cysteinylglycine transport via ABC system, periplasmatic
   ATP [cytosol] + L-cysteinylglycine [periplasm] + Water [cytosol] -> ADP [cytosol] + L-cysteinylglycine [cytosol] + proton [cytosol] + hydrogenphosphate [cytosol]

319. Chloramphenicol 3-Glucuronide diffusion extracellular to periplasm
   Chloramphenicol 3-Glucuronide [extracellular space] <-> Chloramphenicol 3-Glucuronide [periplasm]

320. Glucuronate transport in via proton symport Chloramphenicol 3-Glucuronide, periplasmatic
   Chloramphenicol 3-Glucuronide [periplasm] + proton [periplasm] -> Chloramphenicol 3-Glucuronide [cytosol] + proton [cytosol]

321. beta-glucuronidase reaction product export Chloramphenicol, periplasmatic
   Chloramphenicol [cytosol] -> Chloramphenicol [periplasm]

322. Chloramphenicol diffusion extracellular to periplasm
   Chloramphenicol [extracellular space] <-> Chloramphenicol [periplasm]

323. Cholate diffusion extracellular to periplasm
   Cholate [extracellular space] <-> Cholate [periplasm]

324. Bile acid transport, cholate, periplasmatic
   Cholate [periplasm] + proton [periplasm] <-> Cholate [cytosol] + proton [cytosol]

325. Choline diffusion extracellular to periplasm
   Choline [extracellular space] <-> Choline [periplasm]

326. choline transport via proton symport, reversible, periplasmatic
   Choline [periplasm] + proton [periplasm] <-> Choline [cytosol] + proton [cytosol]

327. Citrate diffusion extracellular to periplasm
   Citrate [extracellular space] <-> Citrate [periplasm]

328. citrate transport in via proton symport, periplasmatic
   Citrate [periplasm] + proton [periplasm] -> Citrate [cytosol] + proton [cytosol]

329. Citrate transport via succinate antiport, periplasmatic
   Citrate [periplasm] + Succinate [cytosol] <-> Citrate [cytosol] + Succinate [periplasm]

330. succinate transport via proton symport (2 H), periplasmatic
   2 proton [periplasm] + Succinate [periplasm] -> 2 proton [cytosol] + Succinate [cytosol]

331. Succinate transport via diffusion, periplasmatic
   Succinate [cytosol] <-> Succinate [periplasm]

332. Succintate transport via proton symport (3 H), periplasmatic
   3 proton [periplasm] + Succinate [periplasm] -> 3 proton [cytosol] + Succinate [cytosol]

333. Succinate diffusion extracellular to periplasm
   Succinate [extracellular space] <-> Succinate [periplasm]

334. iron (III) dicitrate transport via ABC system, periplasmatic
   ATP [cytosol] + 2 Citrate [periplasm] + Fe3+ [periplasm] + Water [cytosol] -> ADP [cytosol] + 2 Citrate [cytosol] + Fe3+ [cytosol] + proton [cytosol] + hydrogenphosphate [cytosol]

335. Carboxycelecoxib Glucuronide diffusion extracellular to periplasm
   Carboxycelecoxib Glucuronide [extracellular space] <-> Carboxycelecoxib Glucuronide [periplasm]

336. Glucuronate transport in via proton symport Carboxycelecoxib Glucuronide, periplasmatic
   Carboxycelecoxib Glucuronide [periplasm] + proton [periplasm] -> Carboxycelecoxib Glucuronide [cytosol] + proton [cytosol]

337. beta-glucuronidase reaction product export Carboxycelecoxib, periplasmatic
   Carboxycelecoxib [cytosol] -> Carboxycelecoxib [periplasm]

338. Carboxycelecoxib diffusion extracellular to periplasm
   Carboxycelecoxib [extracellular space] <-> Carboxycelecoxib [periplasm]

339. Celecoxib Glucuronide diffusion extracellular to periplasm
   Celecoxib Glucuronide [extracellular space] <-> Celecoxib Glucuronide [periplasm]

340. Glucuronate transport in via proton symport Celecoxib Glucuronide, periplasmatic
   Celecoxib Glucuronide [periplasm] + proton [periplasm] -> Celecoxib Glucuronide [cytosol] + proton [cytosol]

341. beta-glucuronidase reaction product export Celecoxib, periplasmatic
   Celecoxib [cytosol] -> Celecoxib [periplasm]

342. Celecoxib diffusion extracellular to periplasm
   Celecoxib [extracellular space] <-> Celecoxib [periplasm]

343. beta-glucuronidase reaction product export Clopidogrel Carboxylic Acid, periplasmatic
   Clopidogrel Carboxylic Acid [cytosol] -> Clopidogrel Carboxylic Acid [periplasm]

344. Clopidogrel Carboxylic Acid diffusion extracellular to periplasm
   Clopidogrel Carboxylic Acid [extracellular space] <-> Clopidogrel Carboxylic Acid [periplasm]

345. Clopidogrel Acyl-Beta-D-Glucuronide diffusion extracellular to periplasm
   Clopidogrel Acyl-Beta-D-Glucuronide [extracellular space] <-> Clopidogrel Acyl-Beta-D-Glucuronide [periplasm]

346. Glucuronate transport in via proton symport Clopidogrel Acyl-Beta-D-Glucuronide, periplasmatic
   Clopidogrel Acyl-Beta-D-Glucuronide [periplasm] + proton [periplasm] -> Clopidogrel Acyl-Beta-D-Glucuronide [cytosol] + proton [cytosol]

347. Chloride diffusion extracellular to periplasm
   Chloride [extracellular space] <-> Chloride [periplasm]

348. Major Facilitator(MFS) TCDB:2.A.1.14.6, periplasmatic
   Chloride [periplasm] <-> Chloride [cytosol]

349. carbon dioxide diffusion extracellular to periplasm
   Carbon dioxide [extracellular space] <-> Carbon dioxide [periplasm]

350. CO2 Transporter via Diffusion, periplasmatic
   Carbon dioxide [periplasm] <-> Carbon dioxide [cytosol]

351. Co2+ diffusion extracellular to periplasm
   Co2+ [extracellular space] <-> Co2+ [periplasm]

352. cobalt transport in/out via permease (no H+), periplasmatic
   Co2+ [cytosol] <-> Co2+ [periplasm]

353. L-Carnitine diffusion extracellular to periplasm
   L-Carnitine [extracellular space] <-> L-Carnitine [periplasm]

354. Carnitine/butyrobetaine antiporter, periplasmatic
   L-Carnitine [periplasm] + gamma-butyrobetaine [cytosol] <-> L-Carnitine [cytosol] + gamma-butyrobetaine [periplasm]

355. gamma-butyrobetaine diffusion extracellular to periplasm
   gamma-butyrobetaine [extracellular space] <-> gamma-butyrobetaine [periplasm]

356. beta-glucuronidase reaction product export cerivastatin-M1, periplasmatic
   cerivastatin-M1 [cytosol] -> cerivastatin-M1 [periplasm]

357. cerivastatin-M1 diffusion extracellular to periplasm
   cerivastatin-M1 [extracellular space] <-> cerivastatin-M1 [periplasm]

358. beta-glucuronidase reaction product export cerivastatin-M23, periplasmatic
   cerivastatin-M23 [cytosol] -> cerivastatin-M23 [periplasm]

359. cerivastatin-M23 diffusion extracellular to periplasm
   cerivastatin-M23 [extracellular space] <-> cerivastatin-M23 [periplasm]

360. cytosine diffusion extracellular to periplasm
   cytosine [extracellular space] <-> cytosine [periplasm]

361. cytosine transport in via proton symport, periplasmatic
   cytosine [periplasm] + proton [periplasm] -> cytosine [cytosol] + proton [cytosol]

362. crotonobetaine diffusion extracellular to periplasm
   crotonobetaine [extracellular space] <-> crotonobetaine [periplasm]

363. Crotonobetaine transport, periplasmatic
   crotonobetaine [cytosol] -> crotonobetaine [periplasm]

364. Cu2+ diffusion extracellular to periplasm
   Cu2+ [extracellular space] <-> Cu2+ [periplasm]

365. Copper transport via ABC system, periplasmatic
   ATP [cytosol] + Cu2+ [periplasm] + Water [cytosol] -> ADP [cytosol] + Cu2+ [cytosol] + proton [cytosol] + hydrogenphosphate [cytosol]

366. Copper export via ATPase, periplasmatic
   ATP [cytosol] + Cu2+ [cytosol] + Water [cytosol] -> ADP [cytosol] + Cu2+ [periplasm] + proton [cytosol] + hydrogenphosphate [cytosol]

367. cerivastatin-M1-glucuronide diffusion extracellular to periplasm
   cerivastatin-M1-glucuronide [extracellular space] <-> cerivastatin-M1-glucuronide [periplasm]

368. Glucuronate transport in via proton symport cerivastatin-M1-glucuronide, periplasmatic
   cerivastatin-M1-glucuronide [periplasm] + proton [periplasm] -> cerivastatin-M1-glucuronide [cytosol] + proton [cytosol]

369. cerivastatin-M23-glucuronide diffusion extracellular to periplasm
   cerivastatin-M23-glucuronide [extracellular space] <-> cerivastatin-M23-glucuronide [periplasm]

370. Glucuronate transport in via proton symport cerivastatin-M23-glucuronide, periplasmatic
   cerivastatin-M23-glucuronide [periplasm] + proton [periplasm] -> cerivastatin-M23-glucuronide [cytosol] + proton [cytosol]

371. Cytidine diffusion extracellular to periplasm
   Cytidine [extracellular space] <-> Cytidine [periplasm]

372. cytidine transport in via proton symport, periplasmatic
   Cytidine [periplasm] + proton [periplasm] -> Cytidine [cytosol] + proton [cytosol]

373. Cytidine Transport in via Sodium Symport, periplasmatic
   Cytidine [periplasm] + Sodium [periplasm] -> Cytidine [cytosol] + Sodium [cytosol]

374. Deaminated Amiodarone Glucuronide (M14) diffusion extracellular to periplasm
   Deaminated Amiodarone Glucuronide (M14) [extracellular space] <-> Deaminated Amiodarone Glucuronide (M14) [periplasm]

375. Glucuronate transport in via proton symport Deaminated Amiodarone Glucuronide (M14), periplasmatic
   Deaminated Amiodarone Glucuronide (M14) [periplasm] + proton [periplasm] -> Deaminated Amiodarone Glucuronide (M14) [cytosol] + proton [cytosol]

376. beta-glucuronidase reaction product export Deaminated Amiodarone (M5), periplasmatic
   Deaminated Amiodarone (M5) [cytosol] -> Deaminated Amiodarone (M5) [periplasm]

377. Deaminated Amiodarone (M5) diffusion extracellular to periplasm
   Deaminated Amiodarone (M5) [extracellular space] <-> Deaminated Amiodarone (M5) [periplasm]

378. 2-deoxyadenosine diffusion extracellular to periplasm
   2-deoxyadenosine [extracellular space] <-> 2-deoxyadenosine [periplasm]

379. deoxyadenosine transport in via proton symport reversible, periplasmatic
   2-deoxyadenosine [periplasm] + proton [periplasm] <-> 2-deoxyadenosine [cytosol] + proton [cytosol]

380. Diclofenac Acyl Glucuronide diffusion extracellular to periplasm
   Diclofenac Acyl Glucuronide [extracellular space] <-> Diclofenac Acyl Glucuronide [periplasm]

381. Glucuronate transport in via proton symport Diclofenac Acyl Glucuronide, periplasmatic
   Diclofenac Acyl Glucuronide [periplasm] + proton [periplasm] -> Diclofenac Acyl Glucuronide [cytosol] + proton [cytosol]

382. beta-glucuronidase reaction product export Diclofenac, periplasmatic
   Diclofenac [cytosol] -> Diclofenac [periplasm]

383. Diclofenac diffusion extracellular to periplasm
   Diclofenac [extracellular space] <-> Diclofenac [periplasm]

384. deoxycholic acid diffusion extracellular to periplasm
   deoxycholic acid [extracellular space] <-> deoxycholic acid [periplasm]

385. Deoxycytidine diffusion extracellular to periplasm
   Deoxycytidine [extracellular space] <-> Deoxycytidine [periplasm]

386. deoxycytidine transport in via proton symport reversible, periplasmatic
   Deoxycytidine [periplasm] + proton [periplasm] <-> Deoxycytidine [cytosol] + proton [cytosol]

387. Di-N-Desethylamiodarone Glucuronide Conjugate (DDEA_Glc)  diffusion extracellular to periplasm
   Di-N-Desethylamiodarone Glucuronide Conjugate (DDEA_Glc) [extracellular space] <-> Di-N-Desethylamiodarone Glucuronide Conjugate (DDEA_Glc) [periplasm]

388. Glucuronate transport in via proton symport Di-N-Desethylamiodarone Glucuronide Conjugate (DDEA_Glc), periplasmatic
   Di-N-Desethylamiodarone Glucuronide Conjugate (DDEA_Glc) [periplasm] + proton [periplasm] -> Di-N-Desethylamiodarone Glucuronide Conjugate (DDEA_Glc) [cytosol] + proton [cytosol]

389. beta-glucuronidase reaction product export Di-N-Desethylamiodarone (DDEA), periplasmatic
   Di-N-Desethylamiodarone (DDEA) [cytosol] -> Di-N-Desethylamiodarone (DDEA) [periplasm]

390. Di-N-Desethylamiodarone (DDEA)  diffusion extracellular to periplasm
   Di-N-Desethylamiodarone (DDEA) [extracellular space] <-> Di-N-Desethylamiodarone (DDEA) [periplasm]

391. Desmethylastemozole Glucuronide diffusion extracellular to periplasm
   Desmethylastemozole Glucuronide [extracellular space] <-> Desmethylastemozole Glucuronide [periplasm]

392. Glucuronate transport in via proton symport Desmethylastemozole Glucuronide, periplasmatic
   Desmethylastemozole Glucuronide [periplasm] + proton [periplasm] -> Desmethylastemozole Glucuronide [cytosol] + proton [cytosol]

393. beta-glucuronidase reaction product export Desmethylastemizole, periplasmatic
   Desmethylastemizole [cytosol] -> Desmethylastemizole [periplasm]

394. Desmethylastemizole diffusion extracellular to periplasm
   Desmethylastemizole [extracellular space] <-> Desmethylastemizole [periplasm]

395. Gemcitabine diffusion extracellular to periplasm
   Gemcitabine [extracellular space] <-> Gemcitabine [periplasm]

396. Cytidine Deaminase (Gemcitabine), periplasmatic
   Gemcitabine + Water + proton -> 2,2-Difluorodeoxyuridine + Ammonium  (periplasm)

397. 2,2-Difluorodeoxyuridine diffusion extracellular to periplasm
   2,2-Difluorodeoxyuridine [extracellular space] <-> 2,2-Difluorodeoxyuridine [periplasm]

398. glycochenodeoxycholate diffusion extracellular to periplasm
   glycochenodeoxycholate [extracellular space] <-> glycochenodeoxycholate [periplasm]

399. Deoxyguanosine diffusion extracellular to periplasm
   Deoxyguanosine [extracellular space] <-> Deoxyguanosine [periplasm]

400. deoxyguanosine transport in via proton symport, periplasmatic
   Deoxyguanosine [periplasm] + proton [periplasm] -> Deoxyguanosine [cytosol] + proton [cytosol]

401. 5,6-Dihydro-5-fluorouracil diffusion extracellular to periplasm
   5,6-Dihydro-5-fluorouracil [extracellular space] <-> 5,6-Dihydro-5-fluorouracil [periplasm]

402. 5,6-Dihydro 5-Fluoro Uracil Transport via Faciliated Diffusion, periplasmatic
   5,6-Dihydro-5-fluorouracil [periplasm] <-> 5,6-Dihydro-5-fluorouracil [cytosol]

403. Digoxin 16-Glucuronide diffusion extracellular to periplasm
   Digoxin 16-Glucuronide [extracellular space] <-> Digoxin 16-Glucuronide [periplasm]

404. Glucuronate transport in via proton symport Digoxin 16-Glucuronide, periplasmatic
   Digoxin 16-Glucuronide [periplasm] + proton [periplasm] -> Digoxin 16-Glucuronide [cytosol] + proton [cytosol]

405. beta-glucuronidase reaction product export Digoxin, periplasmatic
   Digoxin [cytosol] -> Digoxin [periplasm]

406. Digoxin diffusion extracellular to periplasm
   Digoxin [extracellular space] <-> Digoxin [periplasm]

407. Deoxyinosine diffusion extracellular to periplasm
   Deoxyinosine [extracellular space] <-> Deoxyinosine [periplasm]

408. deoxyinosine transport in via proton symport, periplasmatic
   Deoxyinosine [periplasm] + proton [periplasm] -> Deoxyinosine [cytosol] + proton [cytosol]

409. Deleobuvir Glucuronide diffusion extracellular to periplasm
   Deleobuvir Glucuronide [extracellular space] <-> Deleobuvir Glucuronide [periplasm]

410. Glucuronate transport in via proton symport Deleobuvir Glucuronide, periplasmatic
   Deleobuvir Glucuronide [periplasm] + proton [periplasm] -> Deleobuvir Glucuronide [cytosol] + proton [cytosol]

411. beta-glucuronidase reaction product export Deleobuvir, periplasmatic
   Deleobuvir [cytosol] -> Deleobuvir [periplasm]

412. Deleobuvir diffusion extracellular to periplasm
   Deleobuvir [extracellular space] <-> Deleobuvir [periplasm]

413. Dimethylamine diffusion extracellular to periplasm
   Dimethylamine [extracellular space] <-> Dimethylamine [periplasm]

414. Dimethylamine transport via proton symport, reversible, periplasmatic
   Dimethylamine [periplasm] + proton [periplasm] <-> Dimethylamine [cytosol] + proton [cytosol]

415. Dimethyl sulfoxide diffusion extracellular to periplasm
   Dimethyl sulfoxide [extracellular space] <-> Dimethyl sulfoxide [periplasm]

416. Dimethyl sulfide diffusion extracellular to periplasm
   Dimethyl sulfide [extracellular space] <-> Dimethyl sulfide [periplasm]

417. beta-glucuronidase reaction product export 5-O-Desmethyl Donepezil, periplasmatic
   5-O-Desmethyl Donepezil [cytosol] -> 5-O-Desmethyl Donepezil [periplasm]

418. 5-O-Desmethyl Donepezil diffusion extracellular to periplasm
   5-O-Desmethyl Donepezil [extracellular space] <-> 5-O-Desmethyl Donepezil [periplasm]

419. beta-glucuronidase reaction product export 6-O-Desmethyldonepezil, periplasmatic
   6-O-Desmethyldonepezil [cytosol] -> 6-O-Desmethyldonepezil [periplasm]

420. 6-O-Desmethyldonepezil diffusion extracellular to periplasm
   6-O-Desmethyldonepezil [extracellular space] <-> 6-O-Desmethyldonepezil [periplasm]

421. Donepezil Metabolite M11 diffusion extracellular to periplasm
   Donepezil Metabolite M11 [extracellular space] <-> Donepezil Metabolite M11 [periplasm]

422. Glucuronate transport in via proton symport Donepezil Metabolite M11, periplasmatic
   Donepezil Metabolite M11 [periplasm] + proton [periplasm] -> Donepezil Metabolite M11 [cytosol] + proton [cytosol]

423. Donepezil Metabolite M12 diffusion extracellular to periplasm
   Donepezil Metabolite M12 [extracellular space] <-> Donepezil Metabolite M12 [periplasm]

424. Glucuronate transport in via proton symport Donepezil Metabolite M12, periplasmatic
   Donepezil Metabolite M12 [periplasm] + proton [periplasm] -> Donepezil Metabolite M12 [cytosol] + proton [cytosol]

425. Donepezil Metabolite M13 diffusion extracellular to periplasm
   Donepezil Metabolite M13 [extracellular space] <-> Donepezil Metabolite M13 [periplasm]

426. Glucuronate transport in via proton symport Donepezil Metabolite M13, periplasmatic
   Donepezil Metabolite M13 [periplasm] + proton [periplasm] -> Donepezil Metabolite M13 [cytosol] + proton [cytosol]

427. Donepezil Metabolite M14 diffusion extracellular to periplasm
   Donepezil Metabolite M14 [extracellular space] <-> Donepezil Metabolite M14 [periplasm]

428. Glucuronate transport in via proton symport Donepezil Metabolite M14, periplasmatic
   Donepezil Metabolite M14 [periplasm] + proton [periplasm] -> Donepezil Metabolite M14 [cytosol] + proton [cytosol]

429. beta-glucuronidase reaction product export Donepezil Metabolite M9, periplasmatic
   Donepezil Metabolite M9 [cytosol] -> Donepezil Metabolite M9 [periplasm]

430. Donepezil Metabolite M9 diffusion extracellular to periplasm
   Donepezil Metabolite M9 [extracellular space] <-> Donepezil Metabolite M9 [periplasm]

431. Etravarine Dihydroxylated Glucuronide diffusion extracellular to periplasm
   Etravarine Dihydroxylated Glucuronide [extracellular space] <-> Etravarine Dihydroxylated Glucuronide [periplasm]

432. Glucuronate transport in via proton symport Etravarine Dihydroxylated Glucuronide, periplasmatic
   Etravarine Dihydroxylated Glucuronide [periplasm] + proton [periplasm] -> Etravarine Dihydroxylated Glucuronide [cytosol] + proton [cytosol]

433. beta-glucuronidase reaction product export Etravarine Dihydroxylated (M4  M5  M6), periplasmatic
   Etravarine Dihydroxylated (M4, M5, M6) [cytosol] -> Etravarine Dihydroxylated (M4, M5, M6) [periplasm]

434. Etravarine Dihydroxylated (M4, M5, M6) diffusion extracellular to periplasm
   Etravarine Dihydroxylated (M4, M5, M6) [extracellular space] <-> Etravarine Dihydroxylated (M4, M5, M6) [periplasm]

435. Dihydroxyvoriconazole Glucuronide diffusion extracellular to periplasm
   Dihydroxyvoriconazole Glucuronide [extracellular space] <-> Dihydroxyvoriconazole Glucuronide [periplasm]

436. Glucuronate transport in via proton symport Dihydroxyvoriconazole Glucuronide, periplasmatic
   Dihydroxyvoriconazole Glucuronide [periplasm] + proton [periplasm] -> Dihydroxyvoriconazole Glucuronide [cytosol] + proton [cytosol]

437. beta-glucuronidase reaction product export Dihydroxyvoriconazole, periplasmatic
   Dihydroxyvoriconazole [cytosol] -> Dihydroxyvoriconazole [periplasm]

438. Dihydroxyvoriconazole diffusion extracellular to periplasm
   Dihydroxyvoriconazole [extracellular space] <-> Dihydroxyvoriconazole [periplasm]

439. 2-deoxy-D-ribose diffusion extracellular to periplasm
   2-deoxy-D-ribose [extracellular space] <-> 2-deoxy-D-ribose [periplasm]

440. Deoxyribose transport via ABC system, periplasmatic
   ATP [cytosol] + 2-deoxy-D-ribose [periplasm] + Water [cytosol] -> ADP [cytosol] + 2-deoxy-D-ribose [cytosol] + proton [cytosol] + hydrogenphosphate [cytosol]

441. Deoxyuridine diffusion extracellular to periplasm
   Deoxyuridine [extracellular space] <-> Deoxyuridine [periplasm]

442. deoxyuridine transport in via proton symport, periplasmatic
   Deoxyuridine [periplasm] + proton [periplasm] -> Deoxyuridine [cytosol] + proton [cytosol]

443. Dextrorphan O-Glucuronide diffusion extracellular to periplasm
   Dextrorphan O-Glucuronide [extracellular space] <-> Dextrorphan O-Glucuronide [periplasm]

444. Glucuronate transport in via proton symport Dextrorphan O-Glucuronide, periplasmatic
   Dextrorphan O-Glucuronide [periplasm] + proton [periplasm] -> Dextrorphan O-Glucuronide [cytosol] + proton [cytosol]

445. beta-glucuronidase reaction product export Dextrorphan, periplasmatic
   Dextrorphan [cytosol] -> Dextrorphan [periplasm]

Subsystem: Transport, periplasmatic